A KEGG organism pathway
Organism: Dickeya dianthicola (Prokaryotes > Bacteria > Enterobacteria > Dickeya) (part 5 of 9)
The steps and any description are KEGG's general ones. This genome's genes are matched to them by orthology.

Reaction sequence 56:
Step 2: 3-Phosphonooxypyruvate <=> O-Phospho-L-serine. O-Phospho-L-serine + 2-Oxoglutarate <=> 3-Phosphonooxypyruvate + L-Glutamate (R04173, EC 2.6.1.52). Catalysed by phosphoserine aminotransferase: DDI_1718, DDI_4329.
Step 3: O-Phospho-L-serine <=> L-Serine. O-Phospho-L-serine + H2O <=> L-Serine + Orthophosphate (R00582, EC 3.1.3.3). Catalysed by phosphoserine phosphatase: DDI_0265.

Reaction sequence 57:
Step 1: Chorismate <=> Prephenate (R01715, EC 5.4.99.5). Catalysed by chorismate mutase: DDI_0236; chorismate mutase / prephenate dehydratase: DDI_3129; chorismate mutase / prephenate dehydrogenase: DDI_3130.
Step 2: Prephenate <=> Phenylpyruvate. Prephenate <=> Phenylpyruvate + H2O + CO2 (R01373, EC 4.2.1.51, 4.2.1.91). Catalysed by cyclohexadienyl dehydratase: DDI_3399; chorismate mutase / prephenate dehydratase: DDI_3129.
Step 3: Phenylpyruvate <=> L-Phenylalanine. L-Phenylalanine + 2-Oxoglutarate <=> Phenylpyruvate + L-Glutamate (R00694, EC 2.6.1.1, 2.6.1.57, 2.6.1.9). Catalysed by aspartate aminotransferase: DDI_3703; aspartate aminotransferase: DDI_2459; histidinol-phosphate aminotransferase: DDI_1730; aromatic-amino-acid transaminase: DDI_3456.

Reaction sequence 58:
Step 1: Chorismate <=> Prephenate. Reaction R01715 (DDI_0236, DDI_3129, DDI_3130), as in step 1 of reaction sequence 57.
Step 2: Prephenate <=> 3-(4-Hydroxyphenyl)pyruvate. Prephenate + NAD+ <=> 3-(4-Hydroxyphenyl)pyruvate + CO2 + NADH + H+ (R01728, EC 1.3.1.12). Catalysed by chorismate mutase / prephenate dehydrogenase: DDI_3130.
Step 3: 3-(4-Hydroxyphenyl)pyruvate <=> L-Tyrosine. L-Tyrosine + 2-Oxoglutarate <=> 3-(4-Hydroxyphenyl)pyruvate + L-Glutamate (R00734, EC 2.6.1.1, 2.6.1.57, 2.6.1.9). Catalysed by aspartate aminotransferase: DDI_3703; aspartate aminotransferase: DDI_2459; histidinol-phosphate aminotransferase: DDI_1730; aromatic-amino-acid transaminase: DDI_3456.

Reaction sequence 59:
Step 1: L-Glutamate <=> L-Glutamyl 5-phosphate. ATP + L-Glutamate <=> ADP + L-Glutamyl 5-phosphate (R00239, EC 2.7.2.11). Catalysed by glutamate 5-kinase: DDI_3200.
Step 2: L-Glutamyl 5-phosphate <=> L-Glutamate 5-semialdehyde. L-Glutamate 5-semialdehyde + Orthophosphate + NADP+ <=> L-Glutamyl 5-phosphate + NADPH + H+ (R03313, EC 1.2.1.41). Catalysed by glutamate-5-semialdehyde dehydrogenase: DDI_3199.
Step 3: L-Glutamate 5-semialdehyde <=> (S)-1-Pyrroline-5-carboxylate. L-Glutamate 5-semialdehyde <=> (S)-1-Pyrroline-5-carboxylate + H2O (R03314). Non-enzymatic.
Step 4: (S)-1-Pyrroline-5-carboxylate <=> L-Proline. L-Proline + NADP+ <=> (S)-1-Pyrroline-5-carboxylate + NADPH + H+ (R01251, EC 1.5.1.2). Catalysed by pyrroline-5-carboxylate reductase: DDI_3353.

Reaction sequence 60:
Step 1: Nitrate <=> Nitrite. Nitrite + Acceptor + H2O <=> Nitrate + Reduced acceptor (R00798, EC 1.7.99.-). Catalysed by nitrate reductase / nitrite oxidoreductase, alpha subunit: DDI_2243; nitrate reductase / nitrite oxidoreductase, beta subunit: DDI_2242; assimilatory nitrate reductase catalytic subunit: DDI_2658; nitrate reductase gamma subunit: DDI_2240.
Step 2: Nitrite <=> Ammonia. Ammonia + 3 NAD+ + 2 H2O <=> Nitrite + 3 NADH + 3 H+ (R00787, EC 1.7.1.4). Catalysed by nitrite reductase [NAD(P)H]: DDI_2659. Alternatively: Ammonia + 3 NADP+ + 2 H2O <=> Nitrite + 3 NADPH + 3 H+ (R00789, EC 1.7.1.4). Catalysed by nitrite reductase [NAD(P)H]: DDI_2659.

Reaction sequence 61:
Step 1: UDP-N-acetyl-alpha-D-glucosamine <=> UDP-2-acetamido-4-dehydro-2,6-dideoxyglucose. UDP-N-acetyl-alpha-D-glucosamine <=> UDP-2-acetamido-4-dehydro-2,6-dideoxyglucose + H2O (R10266, EC 4.2.1.135). Catalysed by UDP-N-acetylglucosamine 4,6-dehydratase: DDI_0526.
Step 2: UDP-2-acetamido-4-dehydro-2,6-dideoxyglucose <=> UDP-2-acetamido-2,6-dideoxy-alpha-D-glucose. UDP-2-acetamido-4-dehydro-2,6-dideoxyglucose + NADPH + H+ <=> UDP-2-acetamido-2,6-dideoxy-alpha-D-glucose + NADP+ (R12556, EC 1.1.1.426). Catalysed by UDP-N-acetyl-alpha-D-quinovosamine dehydrogenase: DDI_0527. Alternatively: UDP-2-acetamido-4-dehydro-2,6-dideoxyglucose + NADH + H+ <=> UDP-2-acetamido-2,6-dideoxy-alpha-D-glucose + NAD+ (R12760, EC 1.1.1.426). Catalysed by UDP-N-acetyl-alpha-D-quinovosamine dehydrogenase: DDI_0527.

Reaction sequence 62:
Step 1: D-Fructose 6-phosphate <=> D-Mannose 6-phosphate. D-Mannose 6-phosphate <=> D-Fructose 6-phosphate (R00772, EC 5.3.1.8). Catalysed by mannose-6-phosphate isomerase: DDI_1955.
Step 2: D-Mannose 6-phosphate <=> D-Mannose 1-phosphate (R01818, EC 5.4.2.8). Catalysed by phosphomannomutase: DDI_3688.
Step 3: D-Mannose 1-phosphate <=> GDP-mannose. GTP + D-Mannose 1-phosphate <=> Diphosphate + GDP-mannose (R00885, EC 2.7.7.13). Catalysed by mannose-1-phosphate guanylyltransferase: DDI_3687.

Reaction sequence 63:
Step 1: L-Serine <=> O-Acetyl-L-serine. L-Serine + Acetyl-CoA <=> O-Acetyl-L-serine + CoA (R00586, EC 2.3.1.30). Catalysed by serine O-acetyltransferase: DDI_4496.
Step 2: O-Acetyl-L-serine + Hydrogen sulfide <=> L-Cysteine. O-Acetyl-L-serine + Hydrogen sulfide <=> L-Cysteine + Acetate (R00897, EC 2.5.1.47). Catalysed by cysteine synthase: DDI_0899.

Reaction sequence 64:
Step 1: L-Glutamate <=> gamma-L-Glutamyl-L-cysteine. ATP + L-Glutamate + L-Cysteine <=> ADP + Orthophosphate + gamma-L-Glutamyl-L-cysteine (R00894, EC 6.3.2.2). Catalysed by glutamate---cysteine ligase: DDI_3140.
Step 2: gamma-L-Glutamyl-L-cysteine <=> Glutathione. ATP + gamma-L-Glutamyl-L-cysteine + Glycine <=> ADP + Orthophosphate + Glutathione (R00497, EC 6.3.2.3). Catalysed by glutathione synthase: DDI_3668.

Reaction sequence 65:
Step 1: Acetyl-CoA <=> Acetyl phosphate. Acetyl-CoA + Orthophosphate <=> CoA + Acetyl phosphate (R00230, EC 2.3.1.8). Catalysed by phosphate acetyltransferase: DDI_2722.
Step 2: Acetyl phosphate <=> Acetate. ATP + Acetate <=> ADP + Acetyl phosphate (R00315, EC 2.7.2.1). Catalysed by acetate kinase: DDI_2721.

Reaction sequence 66 (genes listed for only part of it):
Step 1: Phosphatidate <=> CDP-diacylglycerol. CTP + Phosphatidate <=> Diphosphate + CDP-diacylglycerol (R01799, EC 2.7.7.41). Catalysed by phosphatidate cytidylyltransferase: DDI_0782.
Step 2: CDP-diacylglycerol <=> Phosphatidylserine. CDP-diacylglycerol + L-Serine <=> CMP + Phosphatidylserine (R01800, EC 2.7.8.8). Catalysed by CDP-diacylglycerol---serine O-phosphatidyltransferase: DDI_3252.
Step 3: Phosphatidylserine <=> Phosphatidylethanolamine. Reaction R02055. No gene is listed for this step.

Reaction sequence 67:
Step 1: Starch <=> D-Glucose 1-phosphate. Starch + Orthophosphate <=> Amylose + D-Glucose 1-phosphate (R02111, EC 2.4.1.1). Catalysed by glycogen phosphorylase: DDI_3934, DDI_3939; 4-alpha-glucanotransferase: DDI_3933; glycogen debranching enzyme: DDI_3942.
Step 2: D-Glucose 1-phosphate <=> D-Glucose 6-phosphate (R08639, EC 5.4.2.2). Catalysed by phosphoglucomutase: DDI_1039.

Reaction sequence 68:
Step 1: L-Proline <=> (S)-1-Pyrroline-5-carboxylate. L-Proline + Quinone <=> (S)-1-Pyrroline-5-carboxylate + Hydroquinone (R01253, EC 1.5.5.2). Catalysed by RHH-type transcriptional regulator, proline utilization regulon repressor / proline dehydrogenase / delta 1-pyrroline-5-carboxylate dehydrogenase: DDI_4016.
Step 2: (S)-1-Pyrroline-5-carboxylate <=> L-Glutamate 5-semialdehyde. L-Glutamate 5-semialdehyde <=> (S)-1-Pyrroline-5-carboxylate + H2O (R03314). Non-enzymatic.
Step 3: L-Glutamate 5-semialdehyde <=> L-Glutamate. L-Glutamate 5-semialdehyde + NADP+ + H2O <=> L-Glutamate + NADPH + H+ (R13148, EC 1.2.1.88). Catalysed by RHH-type transcriptional regulator, proline utilization regulon repressor / proline dehydrogenase / delta 1-pyrroline-5-carboxylate dehydrogenase: DDI_4016.

Reaction sequence 69:
Step 1: GDP-mannose <=> GDP-4-dehydro-6-deoxy-D-mannose. GDP-mannose <=> GDP-4-dehydro-6-deoxy-D-mannose + H2O (R00888, EC 4.2.1.47). Catalysed by GDPmannose 4,6-dehydratase: DDI_3689.
Step 2: GDP-4-dehydro-6-deoxy-D-mannose <=> GDP-L-fucose. GDP-L-fucose + NADP+ <=> GDP-4-dehydro-6-deoxy-D-mannose + NADPH + H+ (R05692, EC 1.1.1.271). Catalysed by GDP-L-fucose synthase: DDI_3692.

Reaction sequence 70:
Step 1: UDP-N-acetyl-alpha-D-glucosamine <=> UDP-N-acetyl-D-mannosamine (R00420, EC 5.1.3.14). Catalysed by UDP-N-acetylglucosamine 2-epimerase (non-hydrolysing): DDI_4004.
Step 2: UDP-N-acetyl-D-mannosamine <=> UDP-N-acetyl-D-mannosaminouronate. UDP-N-acetyl-D-mannosamine + 2 NAD+ + H2O <=> UDP-N-acetyl-D-mannosaminouronate + 2 NADH + 2 H+ (R03317, EC 1.1.1.336). Catalysed by UDP-N-acetyl-D-mannosaminuronic acid dehydrogenase: DDI_4003.

Reaction sequence 71 (genes listed for only part of it):
Step 1: Acetyl-CoA <=> Pyruvate. Reaction R01196 (DDI_3757), as in the alternative to steps 1-3 of reaction sequence 51. Alternatively: Reaction R10866 (DDI_3757), as in the alternative to steps 1-3 of reaction sequence 51.
Step 2: Pyruvate <=> Phosphoenolpyruvate. ATP + Pyruvate + H2O <=> AMP + Phosphoenolpyruvate + Orthophosphate (R00199, EC 2.7.9.2). Catalysed by pyruvate, water dikinase: DDI_2432.
Step 3: Phosphoenolpyruvate <=> Oxaloacetate. Orthophosphate + Oxaloacetate <=> H2O + Phosphoenolpyruvate + CO2 (R00345, EC 4.1.1.31). Catalysed by phosphoenolpyruvate carboxylase: DDI_4503.
Step 4: Oxaloacetate <=> (S)-Malate. Reaction R00342 (DDI_0434), as in step 10 of reaction sequence 4.
Step 5: (S)-Malate <=> Fumarate. Reaction R01082 (DDI_0653, DDI_1956), as in step 9 of reaction sequence 4.
Step 6: Fumarate <=> Succinate. Reaction R02164 (DDI_1056, DDI_1057, DDI_1054, DDI_1055, DDI_3785, DDI_3786, DDI_3787, DDI_3788), as in step 8 of reaction sequence 4.
Step 7: Succinate <=> Succinyl-CoA. Reaction R00405 (DDI_1062, DDI_1061), as in step 7 of reaction sequence 4.
Step 8: Succinyl-CoA <=> 2-Oxoglutarate. Reaction R01197. No gene is listed for this step.
Step 9: 2-Oxoglutarate <=> Isocitrate. Reaction R00267 (DDI_2132), as in step 3 of reaction sequence 4.
Step 10: Isocitrate <=> cis-Aconitate. Reaction R01900 (DDI_2378, DDI_3519), as in step 2 of reaction sequence 4.
Step 11: cis-Aconitate <=> Citrate. Reaction R01325 (DDI_2378, DDI_3519), as in step 2 of reaction sequence 4.
Step 12: Citrate <=> (3S)-Citryl-CoA. Reaction R01322. No gene is listed for this step.
Step 13: (3S)-Citryl-CoA <=> Oxaloacetate + Acetyl-CoA. Reaction R00354. No gene is listed for this step.

Reaction sequence 72 (genes listed for only part of it):
Step 1: D-Glyceraldehyde 3-phosphate + Pyruvate <=> 1-Deoxy-D-xylulose 5-phosphate. Pyruvate + D-Glyceraldehyde 3-phosphate <=> 1-Deoxy-D-xylulose 5-phosphate + CO2 (R05636, EC 2.2.1.7). Catalysed by 1-deoxy-D-xylulose-5-phosphate synthase: DDI_0870.
Step 2: 1-Deoxy-D-xylulose 5-phosphate <=> 2-C-Methyl-D-erythritol 4-phosphate. 2-C-Methyl-D-erythritol 4-phosphate + NADP+ <=> 1-Deoxy-D-xylulose 5-phosphate + NADPH + H+ (R05688, EC 1.1.1.267). Catalysed by 1-deoxy-D-xylulose-5-phosphate reductoisomerase: DDI_0779.
Step 3: 2-C-Methyl-D-erythritol 4-phosphate <=> 4-(Cytidine 5'-diphospho)-2-C-methyl-D-erythritol. 2-C-Methyl-D-erythritol 4-phosphate + CTP <=> 4-(Cytidine 5'-diphospho)-2-C-methyl-D-erythritol + Diphosphate (R05633, EC 2.7.7.60). Catalysed by 2-C-methyl-D-erythritol 4-phosphate cytidylyltransferase: DDI_3268.
Step 4: 4-(Cytidine 5'-diphospho)-2-C-methyl-D-erythritol <=> 2-Phospho-4-(cytidine 5'-diphospho)-2-C-methyl-D-erythritol. 4-(Cytidine 5'-diphospho)-2-C-methyl-D-erythritol + ATP <=> 2-Phospho-4-(cytidine 5'-diphospho)-2-C-methyl-D-erythritol + ADP (R05634, EC 2.7.1.148). Catalysed by 4-diphosphocytidyl-2-C-methyl-D-erythritol kinase: DDI_2033.
Step 5: 2-Phospho-4-(cytidine 5'-diphospho)-2-C-methyl-D-erythritol <=> 2-C-Methyl-D-erythritol 2,4-cyclodiphosphate. 2-Phospho-4-(cytidine 5'-diphospho)-2-C-methyl-D-erythritol <=> 2-C-Methyl-D-erythritol 2,4-cyclodiphosphate + CMP (R05637, EC 4.6.1.12). Catalysed by 2-C-methyl-D-erythritol 2,4-cyclodiphosphate synthase: DDI_3267.
Step 6: 2-C-Methyl-D-erythritol 2,4-cyclodiphosphate <=> 1-Hydroxy-2-methyl-2-butenyl 4-diphosphate. 2-C-Methyl-D-erythritol 2,4-cyclodiphosphate + 2 Reduced ferredoxin <=> 1-Hydroxy-2-methyl-2-butenyl 4-diphosphate + H2O + 2 Oxidized ferredoxin (R08689, EC 1.17.7.1). Catalysed by (E)-4-hydroxy-3-methylbut-2-enyl-diphosphate synthase: DDI_2983. Alternatively: 1-Hydroxy-2-methyl-2-butenyl 4-diphosphate + H2O + Oxidized flavodoxin <=> 2-C-Methyl-D-erythritol 2,4-cyclodiphosphate + Reduced flavodoxin (R10859, EC 1.17.7.3). Catalysed by (E)-4-hydroxy-3-methylbut-2-enyl-diphosphate synthase: DDI_2983.
Step 7: 1-Hydroxy-2-methyl-2-butenyl 4-diphosphate <=> Isopentenyl diphosphate. 1-Hydroxy-2-methyl-2-butenyl 4-diphosphate + 2 Reduced ferredoxin + 2 H+ <=> Isopentenyl diphosphate + 2 Oxidized ferredoxin + H2O (R05884, EC 1.17.7.4). Catalysed by 4-hydroxy-3-methylbut-2-en-1-yl diphosphate reductase: DDI_3610.
Step 8: Isopentenyl diphosphate <=> Dimethylallyl diphosphate. Reaction R01123. No gene is listed for this step.

Reaction sequence 73 (genes listed for only part of it):
Step 1: L-Glutamate <=> N-Acetyl-L-glutamate. Reaction R00259 (DDI_0753), as in step 1 of reaction sequence 41.
Step 2: N-Acetyl-L-glutamate <=> N-Acetyl-L-glutamate 5-phosphate. Reaction R02649 (DDI_4506), as in step 2 of reaction sequence 41.
Step 3: N-Acetyl-L-glutamate 5-phosphate <=> N-Acetyl-L-glutamate 5-semialdehyde. Reaction R03443 (DDI_4505), as in step 3 of reaction sequence 41.
Step 4: N-Acetyl-L-glutamate 5-semialdehyde <=> N-Acetylornithine. Reaction R02283 (DDI_3883), as in step 4 of reaction sequence 41.
Step 5: N-Acetylornithine + Carbamoyl phosphate <=> N-Acetyl-L-citrulline. Reaction R07245. No gene is listed for this step.
Step 6: N-Acetyl-L-citrulline <=> L-Citrulline. Reaction R09107. No gene is listed for this step.
Step 7: L-Citrulline + L-Aspartate <=> N-(L-Arginino)succinate. ATP + L-Citrulline + L-Aspartate <=> AMP + Diphosphate + N-(L-Arginino)succinate (R01954, EC 6.3.4.5). Catalysed by argininosuccinate synthase: DDI_4388.
Step 8: N-(L-Arginino)succinate <=> L-Arginine + Fumarate. N-(L-Arginino)succinate <=> Fumarate + L-Arginine (R01086, EC 4.3.2.1). Catalysed by argininosuccinate lyase: DDI_4507.

Reaction sequence 74 (genes listed for only part of it):
Step 1: Oxaloacetate + Propanoyl-CoA <=> 2-Methylcitrate. Reaction R00931. No gene is listed for this step.
Step 2: 2-Methylcitrate <=> 2-Methyl-trans-aconitate. Reaction R11263. No gene is listed for this step.
Step 3: 2-Methyl-trans-aconitate <=> (Z)-But-2-ene-1,2,3-tricarboxylate. Reaction R11264. No gene is listed for this step.
Step 4: (Z)-But-2-ene-1,2,3-tricarboxylate <=> (2S,3R)-3-Hydroxybutane-1,2,3-tricarboxylate. (2S,3R)-3-Hydroxybutane-1,2,3-tricarboxylate <=> (Z)-But-2-ene-1,2,3-tricarboxylate + H2O (R04425, EC 4.2.1.99). Catalysed by aconitate hydratase 2 / 2-methylisocitrate dehydratase: DDI_3519; aconitate hydratase A / 2-methylisocitrate dehydratase: DDI_2378.
Step 5: (2S,3R)-3-Hydroxybutane-1,2,3-tricarboxylate <=> Succinate. (2S,3R)-3-Hydroxybutane-1,2,3-tricarboxylate <=> Pyruvate + Succinate (R00409, EC 4.1.3.30). Catalysed by isocitrate/methylisocitrate lyase: DDI_3805.
Step 6: Succinate <=> Fumarate. Reaction R02164 (DDI_1056, DDI_1057, DDI_1054, DDI_1055, DDI_3785, DDI_3786, DDI_3787, DDI_3788), as in step 8 of reaction sequence 4.
Step 7: Fumarate <=> (S)-Malate. Reaction R01082 (DDI_0653, DDI_1956), as in step 9 of reaction sequence 4.
Step 8: (S)-Malate <=> Oxaloacetate. Reaction R00342 (DDI_0434), as in step 10 of reaction sequence 4. Alternatively: Reaction R00361 (DDI_2773), as in step 10 of reaction sequence 4.

Reaction sequence 75 (genes listed for only part of it):
Step 1: ADP <=> dADP. Reaction R02017. No gene is listed for this step.
Step 2: dADP <=> dATP. ATP + dADP <=> ADP + dATP (R01137, EC 2.7.4.6). Catalysed by nucleoside-diphosphate kinase: DDI_2987.
Step 3: New starting compound: GDP <=> dGDP. Reaction R02019. No gene is listed for this step.
Step 4: dGDP <=> dGTP. ATP + dGDP <=> ADP + dGTP (R01857, EC 2.7.4.6). Catalysed by nucleoside-diphosphate kinase: DDI_2987.
Step 5: New starting compound: CDP <=> dCDP. Reaction R02024. No gene is listed for this step.
Step 6: dCDP <=> dCTP. ATP + dCDP <=> ADP + dCTP (R02326, EC 2.7.4.6). Catalysed by nucleoside-diphosphate kinase: DDI_2987.
Step 7: New starting compound: UDP <=> dUDP. Reaction R02018. No gene is listed for this step.
Step 8: dUDP <=> dUTP. Reaction R02331 (DDI_2987), as in step 2 of reaction sequence 40.

Reaction sequence 76 (genes listed for only part of it):
Step 1: Xanthine <=> Urate. Reaction R02103 or R02107. No gene is listed for this step.
Step 2: Urate <=> 5-Hydroxyisourate. Urate + NADH + H+ + Oxygen <=> 5-Hydroxyisourate + NAD+ + H2O (R09514, EC 1.14.13.113). Catalysed by FAD-dependent urate hydroxylase: DDI_0294.
Step 3: 5-Hydroxyisourate <=> 5-Hydroxy-2-oxo-4-ureido-2,5-dihydro-1H-imidazole-5-carboxylate. 5-Hydroxyisourate + H2O <=> 5-Hydroxy-2-oxo-4-ureido-2,5-dihydro-1H-imidazole-5-carboxylate (R06601, EC 3.5.2.17). Catalysed by 5-hydroxyisourate hydrolase: DDI_0289.
Step 4: 5-Hydroxy-2-oxo-4-ureido-2,5-dihydro-1H-imidazole-5-carboxylate <=> (S)-Allantoin. 5-Hydroxy-2-oxo-4-ureido-2,5-dihydro-1H-imidazole-5-carboxylate <=> (S)-Allantoin + CO2 (R06604, EC 4.1.1.97). Catalysed by 2-oxo-4-hydroxy-4-carboxy-5-ureidoimidazoline decarboxylase: DDI_0290.
Step 5: (S)-Allantoin <=> Allantoate. (S)-Allantoin + H2O <=> Allantoate (R02425, EC 3.5.2.5). Catalysed by allantoinase: DDI_3231.
Step 6: Allantoate <=> Urea. Reaction R02422. No gene is listed for this step.

Reaction sequence 77 (genes listed for only part of it):
Step 1: AMP <=> IMP. Reaction R00181. No gene is listed for this step.
Step 2: IMP <=> Inosine. IMP + H2O <=> Inosine + Orthophosphate (R01126, EC 3.1.3.5, 3.1.3.-). Catalysed by 5'-nucleotidase / UDP-sugar diphosphatase: DDI_0928; GMP/IMP 5'-nucleotidase: DDI_3920.
Step 3: From the substrate of step 1: AMP <=> Adenosine. AMP + H2O <=> Adenosine + Orthophosphate (R00183, EC 3.1.3.5). Catalysed by 5'-nucleotidase / UDP-sugar diphosphatase: DDI_0928.
Step 4: Adenosine <=> Inosine. Adenosine + H2O <=> Inosine + Ammonia (R01560, EC 3.5.4.4). Catalysed by adenosine deaminase: DDI_1952; purine-nucleoside/S-methyl-5'-thioadenosine phosphorylase / adenosine deaminase: DDI_3123.
Step 5: Inosine <=> Hypoxanthine. Inosine + Orthophosphate <=> Hypoxanthine + alpha-D-Ribose 1-phosphate (R01863, EC 2.4.2.1). Catalysed by purine-nucleoside phosphorylase: DDI_0470; purine-nucleoside/S-methyl-5'-thioadenosine phosphorylase / adenosine deaminase: DDI_3123; purine/pyrimidine-nucleoside phosphorylase: DDI_0842.
Step 6: Hypoxanthine <=> Xanthine. Reaction R01768 or R01769. No gene is listed for this step.
Step 7: Xanthine <=> Urate. Reaction R02103 or R02107. No gene is listed for this step.

Reaction sequence 78 (genes listed for only part of it):
Step 1: L-Glutamate <=> 4-Aminobutanoate. Reaction R00261. No gene is listed for this step.
Step 2: 4-Aminobutanoate <=> Succinate semialdehyde. 4-Aminobutanoate + 2-Oxoglutarate <=> Succinate semialdehyde + L-Glutamate (R01648, EC 2.6.1.19). Catalysed by 4-aminobutyrate aminotransferase: DDI_2223.
Step 3: Succinate semialdehyde <=> Succinate. Succinate semialdehyde + NAD+ + H2O <=> Succinate + NADH + H+ (R00713, EC 1.2.1.16). Catalysed by succinate-semialdehyde dehydrogenase / glutarate-semialdehyde dehydrogenase: DDI_2222. Alternatively: Succinate semialdehyde + NADP+ + H2O <=> Succinate + NADPH + H+ (R00714, EC 1.2.1.16, 1.2.1.79). Catalysed by succinate-semialdehyde dehydrogenase / glutarate-semialdehyde dehydrogenase: DDI_2222.

Reaction sequence 79 (genes listed for only part of it):
Step 1: IMP <=> Xanthosine 5'-phosphate. IMP + NAD+ + H2O <=> Xanthosine 5'-phosphate + NADH + H+ (R01130, EC 1.1.1.205). Catalysed by IMP dehydrogenase: DDI_2975.
Step 2: Xanthosine 5'-phosphate <=> GMP. Reaction R01230 or R01231. No gene is listed for this step.
Step 3: GMP <=> GDP. ATP + GMP <=> ADP + GDP (R00332, EC 2.7.4.8). Catalysed by guanylate kinase: DDI_4192.
Step 4: GDP <=> GTP. ATP + GDP <=> ADP + GTP (R00330, EC 2.7.4.6). Catalysed by nucleoside-diphosphate kinase: DDI_2987.

Reaction sequence 80 (genes listed for only part of it):
Step 1: Tetrahydrofolate <=> 5,10-Methylenetetrahydrofolate. 5,10-Methylenetetrahydrofolate + Glycine + H2O <=> Tetrahydrofolate + L-Serine (R00945, EC 2.1.2.1). Catalysed by glycine hydroxymethyltransferase: DDI_3009.
Step 2: 5,10-Methylenetetrahydrofolate <=> 5,10-Methenyltetrahydrofolate. 5,10-Methylenetetrahydrofolate + NADP+ <=> 5,10-Methenyltetrahydrofolate + NADPH (R01220, EC 1.5.1.5). Catalysed by methylenetetrahydrofolate dehydrogenase (NADP+) / methenyltetrahydrofolate cyclohydrolase: DDI_2868.
Step 3: 5,10-Methenyltetrahydrofolate <=> 10-Formyltetrahydrofolate. 5,10-Methenyltetrahydrofolate + H2O <=> 10-Formyltetrahydrofolate + H+ (R01655, EC 3.5.4.9). Catalysed by methylenetetrahydrofolate dehydrogenase (NADP+) / methenyltetrahydrofolate cyclohydrolase: DDI_2868.
Step 4: 10-Formyltetrahydrofolate <=> Tetrahydrofolate. Reaction R00943. No gene is listed for this step.

Reaction sequence 81 (genes listed for only part of it):
Step 1: Pyruvate <=> (R)-2-Methylmalate. Reaction R07399. No gene is listed for this step.
Step 2: (R)-2-Methylmalate <=> 2-Methylmaleate. (R)-2-Methylmalate <=> 2-Methylmaleate + H2O (R03896, EC 4.2.1.35). Catalysed by 3-isopropylmalate/(R)-2-methylmalate dehydratase large subunit: DDI_3573; 3-isopropylmalate/(R)-2-methylmalate dehydratase small subunit: DDI_3574.
Step 3: 2-Methylmaleate <=> D-erythro-3-Methylmalate. 2-Methylmaleate + H2O <=> D-erythro-3-Methylmalate (R03898, EC 4.2.1.35). Catalysed by 3-isopropylmalate/(R)-2-methylmalate dehydratase large subunit: DDI_3573; 3-isopropylmalate/(R)-2-methylmalate dehydratase small subunit: DDI_3574.
Step 4: D-erythro-3-Methylmalate <=> 2-Oxobutanoate. 2-Oxobutanoate + CO2 + NADH + H+ <=> D-erythro-3-Methylmalate + NAD+ (R00994, EC 1.1.1.85). Catalysed by 3-isopropylmalate dehydrogenase: DDI_3572.

Reaction sequence 82 (genes listed for only part of it):
Step 1: L-Methionine <=> S-Adenosyl-L-methionine. Reaction R00177 (DDI_3664), as in step 1 of reaction sequence 8.
Step 2: S-Adenosyl-L-methionine <=> S-Adenosyl-L-homocysteine. Reaction R10404. No gene is listed for this step.
Step 3: S-Adenosyl-L-homocysteine <=> S-Ribosyl-L-homocysteine. S-Adenosyl-L-homocysteine + H2O <=> S-Ribosyl-L-homocysteine + Adenine (R00194, EC 3.2.2.9). Catalysed by adenosylhomocysteine nucleosidase: DDI_3081.
Step 4: S-Ribosyl-L-homocysteine <=> L-Homocysteine. S-Ribosyl-L-homocysteine <=> (S)-4,5-Dihydroxypentane-2,3-dione + L-Homocysteine (R01291, EC 4.4.1.21). Catalysed by S-ribosylhomocysteine lyase: DDI_3139.
Step 5: L-Homocysteine <=> L-Cystathionine. Reaction R10305. No gene is listed for this step.
Step 6: L-Cystathionine <=> L-Cysteine. Reaction R01001. No gene is listed for this step.

Reaction sequence 83 (genes listed for only part of it):
Step 1: GMP <=> Guanosine. GMP + H2O <=> Guanosine + Orthophosphate (R01227, EC 3.1.3.5, 3.1.3.-). Catalysed by 5'-nucleotidase / UDP-sugar diphosphatase: DDI_0928; GMP/IMP 5'-nucleotidase: DDI_3920.
Step 2: Guanosine <=> Guanine. Guanosine + Orthophosphate <=> Guanine + alpha-D-Ribose 1-phosphate (R02147, EC 2.4.2.1). Catalysed by purine-nucleoside phosphorylase: DDI_0470; purine-nucleoside/S-methyl-5'-thioadenosine phosphorylase / adenosine deaminase: DDI_3123; purine/pyrimidine-nucleoside phosphorylase: DDI_0842.
Step 3: Guanine <=> Xanthine. Guanine + H2O <=> Xanthine + Ammonia (R01676, EC 3.5.4.3). Catalysed by guanine deaminase: DDI_2294.
Step 4: Xanthine <=> Urate. Reaction R02103 or R02107. No gene is listed for this step.

Reaction sequence 84 (genes listed for only part of it):
Step 1: 5-(2-Hydroxyethyl)-4-methylthiazole <=> 4-Methyl-5-(2-phosphooxyethyl)thiazole. Reaction R04448. No gene is listed for this step.
Step 2: New starting compound: 4-Amino-5-hydroxymethyl-2-methylpyrimidine <=> 4-Amino-2-methyl-5-(phosphooxymethyl)pyrimidine. ATP + 4-Amino-5-hydroxymethyl-2-methylpyrimidine <=> ADP + 4-Amino-2-methyl-5-(phosphooxymethyl)pyrimidine (R03471, EC 2.7.1.49). Catalysed by hydroxymethylpyrimidine/phosphomethylpyrimidine kinase: DDI_2926.
Step 3: 4-Amino-2-methyl-5-(phosphooxymethyl)pyrimidine <=> 4-Amino-5-hydroxymethyl-2-methylpyrimidine diphosphate. Reaction R04509 (DDI_2926), as in step 7 of reaction sequence 19.
Step 4: 4-Amino-5-hydroxymethyl-2-methylpyrimidine diphosphate + 4-Methyl-5-(2-phosphooxyethyl)thiazole <=> Thiamin monophosphate. 4-Amino-5-hydroxymethyl-2-methylpyrimidine diphosphate + 4-Methyl-5-(2-phosphooxyethyl)thiazole <=> Diphosphate + Thiamin monophosphate (R03223, EC 2.5.1.3). Catalysed by thiamine-phosphate pyrophosphorylase: DDI_4557.

Reaction sequence 85 (genes listed for only part of it):
Step 1: Dimethylallyl diphosphate + Isopentenyl diphosphate <=> Geranyl diphosphate. Dimethylallyl diphosphate + Isopentenyl diphosphate <=> Diphosphate + Geranyl diphosphate (R01658, EC 2.5.1.1). Catalysed by farnesyl diphosphate synthase: DDI_0871.
Step 2: Geranyl diphosphate + Isopentenyl diphosphate <=> trans,trans-Farnesyl diphosphate. Geranyl diphosphate + Isopentenyl diphosphate <=> Diphosphate + trans,trans-Farnesyl diphosphate (R02003, EC 2.5.1.10). Catalysed by farnesyl diphosphate synthase: DDI_0871.
Step 3: trans,trans-Farnesyl diphosphate + Isopentenyl diphosphate <=> Geranylgeranyl diphosphate. Reaction R02061. No gene is listed for this step.

Reaction sequence 86 (genes listed for only part of it):
Step 1: Pectin <=> Pectate. Pectin + n H2O <=> n Methanol + Pectate (R02362, EC 3.1.1.11). Catalysed by pectinesterase: DDI_1567, DDI_3021.
Step 2: Pectate <=> Digalacturonate. Pectate + H2O <=> Digalacturonate + Pectate (R02360, EC 3.2.1.15). Catalysed by polygalacturonase: DDI_0933.
Step 3: Digalacturonate <=> D-Galacturonate. Reaction R07413. No gene is listed for this step.

Reaction sequence 87 (genes listed for only part of it):
Step 1: Sedoheptulose 7-phosphate <=> D-glycero-alpha-D-manno-Heptose 7-phosphate (R09769, EC 5.3.1.28). Catalysed by D-sedoheptulose 7-phosphate isomerase: DDI_3211.
Step 2: D-glycero-alpha-D-manno-Heptose 7-phosphate <=> D-glycero-alpha-D-manno-Heptose 1,7-bisphosphate. Reaction R09770. No gene is listed for this step.
Step 3: D-glycero-alpha-D-manno-Heptose 1,7-bisphosphate <=> D-glycero-alpha-D-manno-Heptose 1-phosphate. D-glycero-alpha-D-manno-Heptose 1,7-bisphosphate + H2O <=> D-glycero-alpha-D-manno-Heptose 1-phosphate + Orthophosphate (R09771, EC 3.1.3.83). Catalysed by D-glycero-D-manno-heptose 1,7-bisphosphate phosphatase: DDI_3255.
Step 4: D-glycero-alpha-D-manno-Heptose 1-phosphate <=> GDP-D-glycero-alpha-D-manno-heptose. Reaction R09772. No gene is listed for this step.

Further reactions:
* 3-Oxopropanoate <=> 3-Hydroxypropanoate. 3-Hydroxypropanoate + NADP+ <=> 3-Oxopropanoate + NADPH + H+ (R09289, EC 1.1.1.-). Catalysed by 3-hydroxy acid dehydrogenase / malonic semialdehyde reductase: DDI_1963.
* 3-Hydroxypropionyl-CoA <=> Propenoyl-CoA. 3-Hydroxypropionyl-CoA <=> Propenoyl-CoA + H2O (R03045, EC 4.2.1.17). Catalysed by 3-hydroxyacyl-CoA dehydrogenase / enoyl-CoA hydratase / 3-hydroxybutyryl-CoA epimerase: DDI_2768; 3-hydroxyacyl-CoA dehydrogenase / enoyl-CoA hydratase / 3-hydroxybutyryl-CoA epimerase / enoyl-CoA isomerase: DDI_4525.
* Propenoyl-CoA <=> Propanoyl-CoA. Propanoyl-CoA + NADP+ <=> Propenoyl-CoA + NADPH + H+ (R00919, EC 1.3.1.-). Catalysed by acrylyl-CoA reductase (NADPH): DDI_0024.

Name of this pathway: Metabolic pathways - Dickeya dianthicola
KEGG pathway ddq01100
